Cardiolipin Biosynthesis CL(18:1(9Z)/18:1(9Z)/20:0/20:4(8Z,11Z,14Z,17Z)) (SMP0099366, PW100389)

Organism: Drosophila melanogaster
Category: Metabolic

Reactions and transport:
1. NADH + Dihydroxyacetone phosphate + Hydrogen Ion => NAD + Glycerol 3-phosphate; catalysed by Glycerol-3-phosphate dehydrogenase [NAD(+)], cytoplasmic (Gpdh)
2. Oleoyl-CoA + Glycerol 3-phosphate => Coenzyme A + LPA(18:1(9Z)/0:0); catalysed by BcDNA.GH07066 (mino)
3. LPA(18:1(9Z)/0:0) + Oleoyl-CoA => Coenzyme A + PA(18:1(9Z)/18:1(9Z)); catalysed by 1-acyl-sn-glycerol-3-phosphate acyltransferase (Agpat1)
4. Transport: PA(18:1(9Z)/18:1(9Z)) [Mitochondrial Outer Membrane] => PA(18:1(9Z)/18:1(9Z)) [Mitochondrial Inner Membrane]
5. Cytidine triphosphate + PA(18:1(9Z)/18:1(9Z)) => CDP-DG(18:1(9Z)/18:1(9Z)) + Pyrophosphate; catalysed by Phosphatidate cytidylyltransferase (CdsA-RA); EC 2.7.7.41
6. CDP-DG(18:1(9Z)/18:1(9Z)) + Glycerol 3-phosphate => Cytidine monophosphate + PGP(18:1(9Z)/18:1(9Z)); catalysed by CDP-diacylglycerol--glycerol-3-phosphate 3-phosphatidyltransferase (PL D); EC 2.7.8.5
7. Water + PGP(18:1(9Z)/18:1(9Z)) => PG(18:1(9Z)/18:1(9Z)) + Phosphate; catalysed by Phosphatidylglycerophosphatase and protein-tyrosine phosphatase 1 (PTPMT1)
8. PG(18:1(9Z)/18:1(9Z)) + CDP-DG(20:0/20:4(8Z,11Z,14Z,17Z)) => Cytidine monophosphate + CL(18:1(9Z)/18:1(9Z)/20:0/20:4(8Z,11Z,14Z,17Z)); catalysed by Probable cardiolipin synthase (CMP-forming) (CLS)

Linked pathways:
Glycolysis via Dihydroxyacetone phosphate

Proteins:
Phosphatidate cytidylyltransferase (CdsA-RA, B6IDT4); BcDNA.GH07066 (mino, Q9Y137); 1-acyl-sn-glycerol-3-phosphate acyltransferase (Agpat1, Q9VYJ4); Glycerol-3-phosphate dehydrogenase [NAD(+)], cytoplasmic (Gpdh, Q9VML0); CDP-diacylglycerol--glycerol-3-phosphate 3-phosphatidyltransferase (PL D, Q9VE36); Phosphatidylglycerophosphatase and protein-tyrosine phosphatase 1 (PTPMT1, Q9VCI6); Probable cardiolipin synthase (CMP-forming) (CLS, Q9VBN4)

Metabolites:
CDP-DG(18:1(9Z)/18:1(9Z)); CDP-DG(20:0/20:4(8Z,11Z,14Z,17Z)); CL(18:1(9Z)/18:1(9Z)/20:0/20:4(8Z,11Z,14Z,17Z)); Coenzyme A; Cytidine monophosphate; Cytidine triphosphate; Dihydroxyacetone phosphate; Glycerol 3-phosphate; Hydrogen Ion; LPA(18:1(9Z)/0:0); NAD; NADH; Oleoyl-CoA; PA(18:1(9Z)/18:1(9Z)); PG(18:1(9Z)/18:1(9Z)); PGP(18:1(9Z)/18:1(9Z)); Phosphate; Pyrophosphate; Water

Description:
Cardiolipin (CL) is an important component of the inner mitochondrial membrane where it constitutes about 20% of the total lipid composition. It is essential for the optimal function of numerous enzymes that are involved in mitochondrial energy metabolism (Wikipedia). Cardiolipin biosynthesis occurs mainly in the mitochondria, but there also exists an alternative synthesis route for CDP-diacylglycerol that takes place in the endoplasmic reticulum. This second route may supplement this pathway. All membrane-localized enzymes are coloured dark green in the image. First, dihydroxyacetone phosphate (or glycerone phosphate) from glycolysis is used by the cytosolic enzyme glycerol-3-phosphate dehydrogenase [NAD(+)] to synthesize sn-glycerol 3-phosphate. Second, the mitochondrial outer membrane enzyme glycerol-3-phosphate acyltransferase esterifies an acyl-group to the sn-1 position of sn-glycerol 3-phosphate to form 1-acyl-sn-glycerol 3-phosphate (lysophosphatidic acid or LPA). Third, the enzyme 1-acyl-sn-glycerol-3-phosphate acyltransferase converts LPA into phosphatidic acid (PA or 1,2-diacyl-sn-glycerol 3-phosphate) by esterifying an acyl-group to the sn-2 position of the glycerol backbone. PA is then transferred to the inner mitochondrial membrane to continue cardiolipin synthesis. Fourth, magnesium-dependent phosphatidate cytidylyltransferase catalyzes the conversion of PA into CDP-diacylglycerol. Fifth, CDP-diacylglycerol--glycerol-3-phosphate 3-phosphatidyltransferase synthesizes phosphatidylglycerophosphate (PGP). Sixth, phosphatidylglycerophosphatase and protein-tyrosine phosphatase dephosphorylates PGP to form phosphatidylglycerol (PG). Last, cardiolipin synthase catalyzes the synthesis of cardiolipin by transferring a phosphatidyl group from a second CDP-diacylglycerol to PG. It requires a divalent metal cation cofactor.